A KEGG organism pathway
Organism: Candidatus Mycobacterium wuenschmannii (Prokaryotes > Bacteria > Actinomycetota > Mycobacterium) (part 2 of 8)
Projected from a reference pathway through KEGG orthologs, so not all of it need apply to this organism.

[Reaction sequence 6]
5) 3-Methyl-2-oxobutanoic acid <=> L-Valine. L-Valine + 2-Oxoglutarate <=> 3-Methyl-2-oxobutanoic acid + L-Glutamate (R01214, EC 2.6.1.42). Catalysed by branched-chain amino acid aminotransferase: PT015_07195.
6) New starting compound: 2-Oxobutanoate <=> (S)-2-Aceto-2-hydroxybutanoate. Pyruvate + 2-Oxobutanoate <=> (S)-2-Aceto-2-hydroxybutanoate + CO2 (R08648, EC 2.2.1.6). Catalysed by acetolactate synthase I/II/III large subunit: PT015_01465, PT015_15250, PT015_18650, PT015_19565; acetolactate synthase I/III small subunit: ilvN.
7) (S)-2-Aceto-2-hydroxybutanoate <=> (R)-3-Hydroxy-3-methyl-2-oxopentanoate (R05069, EC 1.1.1.86). Catalysed by ketol-acid reductoisomerase: ilvC.
8) (R)-3-Hydroxy-3-methyl-2-oxopentanoate => (R)-2,3-Dihydroxy-3-methylpentanoate. (R)-2,3-Dihydroxy-3-methylpentanoate + NADP+ <=> (R)-3-Hydroxy-3-methyl-2-oxopentanoate + NADPH + H+ (R05068, EC 1.1.1.86). Catalysed by ketol-acid reductoisomerase: ilvC.
9) (R)-2,3-Dihydroxy-3-methylpentanoate <=> (S)-3-Methyl-2-oxopentanoic acid. (R)-2,3-Dihydroxy-3-methylpentanoate <=> (S)-3-Methyl-2-oxopentanoic acid + H2O (R05070, EC 4.2.1.9). Catalysed by dihydroxy-acid dehydratase: ilvD.
10) (S)-3-Methyl-2-oxopentanoic acid <=> L-Isoleucine. L-Isoleucine + 2-Oxoglutarate <=> (S)-3-Methyl-2-oxopentanoic acid + L-Glutamate (R02199, EC 2.6.1.42). Catalysed by branched-chain amino acid aminotransferase: PT015_07195.

[Reaction sequence 7]
1) alpha-D-Glucose <=> alpha-D-Glucose 6-phosphate. ATP + alpha-D-Glucose <=> ADP + alpha-D-Glucose 6-phosphate (R01786, EC 2.7.1.2). Catalysed by glucokinase: PT015_22160. Alternatively: Polyphosphate + alpha-D-Glucose <=> Polyphosphate + alpha-D-Glucose 6-phosphate (R02189, EC 2.7.1.63). Catalysed by polyphosphate glucokinase: PT015_02725.
2) alpha-D-Glucose 6-phosphate <=> D-Fructose 6-phosphate. Reaction R13199 (pgi), as in step 9 of reaction sequence 5.
3) D-Fructose 6-phosphate <=> D-Fructose 1,6-bisphosphate. ATP + D-Fructose 6-phosphate <=> ADP + D-Fructose 1,6-bisphosphate (R00756, EC 2.7.1.11). Catalysed by ATP-dependent phosphofructokinase / diphosphate-dependent phosphofructokinase: PT015_01275.
4) D-Fructose 1,6-bisphosphate <=> Glycerone phosphate + D-Glyceraldehyde 3-phosphate (R01068, EC 4.1.2.13). Catalysed by fructose-bisphosphate aldolase, class I: PT015_00495; fructose-bisphosphate aldolase, class II: fbaA (PT015_20295).
5) Glycerone phosphate <=> D-Glyceraldehyde 3-phosphate. D-Glyceraldehyde 3-phosphate <=> Glycerone phosphate (R01015, EC 5.3.1.1). Catalysed by triosephosphate isomerase (TIM): tpiA (PT015_03875).
6) D-Glyceraldehyde 3-phosphate <=> 3-Phospho-D-glyceroyl phosphate. D-Glyceraldehyde 3-phosphate + Orthophosphate + NAD+ <=> 3-Phospho-D-glyceroyl phosphate + NADH + H+ (R01061, EC 1.2.1.12). Catalysed by glyceraldehyde 3-phosphate dehydrogenase (phosphorylating): gap (PT015_03865).
7) 3-Phospho-D-glyceroyl phosphate <=> 3-Phospho-D-glycerate. ATP + 3-Phospho-D-glycerate <=> ADP + 3-Phospho-D-glyceroyl phosphate (R01512, EC 2.7.2.3). Catalysed by phosphoglycerate kinase: PT015_03870.
8) 3-Phospho-D-glycerate <=> 2-Phospho-D-glycerate. 2-Phospho-D-glycerate <=> 3-Phospho-D-glycerate (R01518, EC 5.4.2.11). Catalysed by 2,3-bisphosphoglycerate-dependent phosphoglycerate mutase: PT015_21105.
9) 2-Phospho-D-glycerate <=> Phosphoenolpyruvate. 2-Phospho-D-glycerate <=> Phosphoenolpyruvate + H2O (R00658, EC 4.2.1.11). Catalysed by enolase 1/2/3: eno (PT015_12120).
10) Phosphoenolpyruvate <=> Pyruvate. ATP + Pyruvate <=> ADP + Phosphoenolpyruvate (R00200, EC 2.7.1.40). Catalysed by pyruvate kinase: pyk (PT015_04750).

[Reaction sequence 8]
1) 5-Phospho-alpha-D-ribose 1-diphosphate <=> 1-(5-Phospho-D-ribosyl)-ATP. 1-(5-Phospho-D-ribosyl)-ATP + Diphosphate <=> ATP + 5-Phospho-alpha-D-ribose 1-diphosphate (R01071, EC 2.4.2.17). Catalysed by ATP phosphoribosyltransferase: hisG (PT015_06750).
2) 1-(5-Phospho-D-ribosyl)-ATP <=> Phosphoribosyl-AMP. 1-(5-Phospho-D-ribosyl)-ATP + H2O <=> Phosphoribosyl-AMP + Diphosphate (R04035, EC 3.6.1.31). Catalysed by phosphoribosyl-ATP pyrophosphohydrolase: PT015_06755.
3) Phosphoribosyl-AMP <=> 5-(5-Phospho-D-ribosylaminoformimino)-1-(5-phosphoribosyl)-imidazole-4-carboxamide. Phosphoribosyl-AMP + H2O <=> 5-(5-Phospho-D-ribosylaminoformimino)-1-(5-phosphoribosyl)-imidazole-4-carboxamide (R04037, EC 3.5.4.19). Catalysed by phosphoribosyl-AMP cyclohydrolase: hisI (PT015_04695).
4) 5-(5-Phospho-D-ribosylaminoformimino)-1-(5-phosphoribosyl)-imidazole-4-carboxamide <=> N-(5'-Phospho-D-1'-ribulosylformimino)-5-amino-1-(5''-phospho-D-ribosyl)-4-imidazolecarboxamide (R04640, EC 5.3.1.16). Catalysed by phosphoribosyl isomerase A: priA (PT015_04680).
5) N-(5'-Phospho-D-1'-ribulosylformimino)-5-amino-1-(5''-phospho-D-ribosyl)-4-imidazolecarboxamide <=> D-erythro-1-(Imidazol-4-yl)glycerol 3-phosphate. N-(5'-Phospho-D-1'-ribulosylformimino)-5-amino-1-(5''-phospho-D-ribosyl)-4-imidazolecarboxamide + L-Glutamine <=> D-erythro-1-(Imidazol-4-yl)glycerol 3-phosphate + 1-(5'-Phosphoribosyl)-5-amino-4-imidazolecarboxamide + L-Glutamate (R04558, EC 4.3.2.10). Catalysed by imidazole glycerol-phosphate synthase subunit HisF: hisF (PT015_04690); imidazole glycerol-phosphate synthase subunit HisH: hisH (PT015_04675).
6) D-erythro-1-(Imidazol-4-yl)glycerol 3-phosphate <=> 3-(Imidazol-4-yl)-2-oxopropyl phosphate. D-erythro-1-(Imidazol-4-yl)glycerol 3-phosphate <=> 3-(Imidazol-4-yl)-2-oxopropyl phosphate + H2O (R03457, EC 4.2.1.19). Catalysed by imidazoleglycerol-phosphate dehydratase: hisB (PT015_04670).
7) 3-(Imidazol-4-yl)-2-oxopropyl phosphate <=> L-Histidinol phosphate. L-Histidinol phosphate + 2-Oxoglutarate <=> 3-(Imidazol-4-yl)-2-oxopropyl phosphate + L-Glutamate (R03243, EC 2.6.1.9). Catalysed by histidinol-phosphate aminotransferase: PT015_04665, cobC (PT015_07370), PT015_16715.
8) L-Histidinol phosphate <=> L-Histidinol. L-Histidinol phosphate + H2O <=> L-Histidinol + Orthophosphate (R03013, EC 3.1.3.15). Catalysed by histidinol-phosphatase: hisN (PT015_00145).
9) L-Histidinol <=> L-Histidinal. L-Histidinol + NAD+ <=> L-Histidinal + NADH + H+ (R03012, EC 1.1.1.23). Catalysed by histidinol dehydrogenase: hisD (PT015_04660).
10) L-Histidinal <=> L-Histidine. L-Histidinal + H2O + NAD+ <=> L-Histidine + NADH + H+ (R01163, EC 1.1.1.23). Catalysed by histidinol dehydrogenase: hisD.

[Reaction sequence 9]
1) L-Aspartate <=> 4-Phospho-L-aspartate. ATP + L-Aspartate <=> ADP + 4-Phospho-L-aspartate (R00480, EC 2.7.2.4). Catalysed by aspartate kinase: PT015_16335.
2) 4-Phospho-L-aspartate <=> L-Aspartate 4-semialdehyde. L-Aspartate 4-semialdehyde + Orthophosphate + NADP+ <=> 4-Phospho-L-aspartate + NADPH + H+ (R02291, EC 1.2.1.11). Catalysed by aspartate-semialdehyde dehydrogenase: PT015_16330.
3) L-Aspartate 4-semialdehyde <=> (2S,4S)-4-Hydroxy-2,3,4,5-tetrahydrodipicolinate. L-Aspartate 4-semialdehyde + Pyruvate <=> (2S,4S)-4-Hydroxy-2,3,4,5-tetrahydrodipicolinate + H2O (R10147, EC 4.3.3.7). Catalysed by 4-hydroxy-tetrahydrodipicolinate synthase: dapA (PT015_02445), PT015_17960, PT015_22995.
4) (2S,4S)-4-Hydroxy-2,3,4,5-tetrahydrodipicolinate <=> 2,3,4,5-Tetrahydrodipicolinate. 2,3,4,5-Tetrahydrodipicolinate + NAD+ + H2O <=> (2S,4S)-4-Hydroxy-2,3,4,5-tetrahydrodipicolinate + NADH + H+ (R04198, EC 1.17.1.8). Catalysed by 4-hydroxy-tetrahydrodipicolinate reductase: dapB (PT015_02285), PT015_07630. Alternatively: 2,3,4,5-Tetrahydrodipicolinate + NADP+ + H2O <=> (2S,4S)-4-Hydroxy-2,3,4,5-tetrahydrodipicolinate + NADPH + H+ (R04199, EC 1.17.1.8). Catalysed by 4-hydroxy-tetrahydrodipicolinate reductase: dapB, PT015_07630.
5) 2,3,4,5-Tetrahydrodipicolinate <=> N-Succinyl-2-L-amino-6-oxoheptanedioate. Succinyl-CoA + 2,3,4,5-Tetrahydrodipicolinate + H2O <=> CoA + N-Succinyl-2-L-amino-6-oxoheptanedioate (R04365, EC 2.3.1.117). Catalysed by 2,3,4,5-tetrahydropyridine-2,6-dicarboxylate N-succinyltransferase: dapD (PT015_11055).
6) N-Succinyl-2-L-amino-6-oxoheptanedioate <=> N-Succinyl-LL-2,6-diaminoheptanedioate. N-Succinyl-LL-2,6-diaminoheptanedioate + 2-Oxoglutarate <=> N-Succinyl-2-L-amino-6-oxoheptanedioate + L-Glutamate (R04475, EC 2.6.1.17). Catalysed by acetylornithine/N-succinyldiaminopimelate aminotransferase: PT015_04990; N-succinyldiaminopimelate aminotransferase: PT015_13770.
7) N-Succinyl-LL-2,6-diaminoheptanedioate <=> LL-2,6-Diaminoheptanedioate. N-Succinyl-LL-2,6-diaminoheptanedioate + H2O <=> Succinate + LL-2,6-Diaminoheptanedioate (R02734, EC 3.5.1.18). Catalysed by succinyl-diaminopimelate desuccinylase: dapE (PT015_11050).
8) LL-2,6-Diaminoheptanedioate <=> meso-2,6-Diaminoheptanedioate (R02735, EC 5.1.1.7). Catalysed by diaminopimelate epimerase: dapF (PT015_02595).
9) meso-2,6-Diaminoheptanedioate <=> L-Lysine. meso-2,6-Diaminoheptanedioate <=> L-Lysine + CO2 (R00451, EC 4.1.1.20). Catalysed by diaminopimelate decarboxylase: lysA (PT015_10350).

[Reaction sequence 10]
1) Cob(II)yrinate a,c diamide <=> Adenosyl cobyrinate a,c diamide. 2 ATP + 2 Cob(II)yrinate a,c diamide + [Reduced NADPH---hemoprotein reductase] <=> 2 Triphosphate + 2 Adenosyl cobyrinate a,c diamide + [Oxidized NADPH---hemoprotein reductase] (R12184, EC 2.5.1.17). Catalysed by cob(I)alamin adenosyltransferase: PT015_10245, PT015_18250; cob(I)alamin adenosyltransferase: cobO (PT015_08275).
2) Adenosyl cobyrinate a,c diamide <=> Adenosyl cobyrinate hexaamide. Adenosyl cobyrinate a,c diamide + 4 L-Glutamine + 4 ATP + 4 H2O <=> Adenosyl cobyrinate hexaamide + 4 L-Glutamate + 4 Orthophosphate + 4 ADP (R05225, EC 6.3.5.10). Catalysed by adenosylcobyric acid synthase: PT015_01980.
3) Adenosyl cobyrinate hexaamide <=> Adenosyl cobinamide. ATP + Adenosyl cobyrinate hexaamide + (R)-1-Aminopropan-2-ol <=> ADP + Orthophosphate + Adenosyl cobinamide (R07302, EC 6.3.1.10). Catalysed by adenosylcobinamide-phosphate synthase: PT015_07390.
4) Adenosyl cobinamide <=> Adenosyl cobinamide phosphate. Adenosyl cobinamide + ATP <=> Adenosyl cobinamide phosphate + ADP (R05221, EC 2.7.1.156). Catalysed by adenosylcobinamide kinase / adenosylcobinamide-phosphate guanylyltransferase: PT015_07180. Alternatively: Adenosyl cobinamide + GTP <=> Adenosyl cobinamide phosphate + GDP (R06558, EC 2.7.1.156). Catalysed by adenosylcobinamide kinase / adenosylcobinamide-phosphate guanylyltransferase: PT015_07180.
Alternative to steps 3-4: Adenosyl cobyrinate hexaamide <=> Adenosyl cobinamide phosphate. Adenosyl cobyrinate hexaamide + D-1-Aminopropan-2-ol O-phosphate + ATP <=> Adenosyl cobinamide phosphate + ADP + Orthophosphate (R06529, EC 6.3.1.10). Catalysed by adenosylcobinamide-phosphate synthase: PT015_07390.
5) Adenosyl cobinamide phosphate <=> Adenosine-GDP-cobinamide. Adenosyl cobinamide phosphate + GTP <=> Adenosine-GDP-cobinamide + Diphosphate (R05222, EC 2.7.7.62). Catalysed by adenosylcobinamide kinase / adenosylcobinamide-phosphate guanylyltransferase: PT015_07180.
6) New starting compound: Dimethylbenzimidazole <=> N1-(5-Phospho-alpha-D-ribosyl)-5,6-dimethylbenzimidazole. Nicotinate D-ribonucleotide + Dimethylbenzimidazole <=> Nicotinate + N1-(5-Phospho-alpha-D-ribosyl)-5,6-dimethylbenzimidazole + H+ (R04148, EC 2.4.2.21). Catalysed by nicotinate-nucleotide--dimethylbenzimidazole phosphoribosyltransferase: cobT (PT015_07185).
7) N1-(5-Phospho-alpha-D-ribosyl)-5,6-dimethylbenzimidazole <=> alpha-Ribazole. N1-(5-Phospho-alpha-D-ribosyl)-5,6-dimethylbenzimidazole + H2O <=> alpha-Ribazole + Orthophosphate (R04594, EC 3.1.3.73). Catalysed by ribonuclease H / adenosylcobalamin/alpha-ribazole phosphatase: PT015_07355.
8) Adenosine-GDP-cobinamide + alpha-Ribazole <=> Cobamide coenzyme. Cobamide coenzyme + GMP <=> Adenosine-GDP-cobinamide + alpha-Ribazole (R05223, EC 2.7.8.26). Catalysed by adenosylcobinamide-GDP ribazoletransferase: PT015_07190.

[Reaction sequence 11]
1) Oxaloacetate <=> Phosphoenolpyruvate. GTP + Oxaloacetate <=> GDP + Phosphoenolpyruvate + CO2 (R00431, EC 4.1.1.32). Catalysed by phosphoenolpyruvate carboxykinase (GTP): PT015_19370. Alternatively: ITP + Oxaloacetate <=> IDP + Phosphoenolpyruvate + CO2 (R00726, EC 4.1.1.32). Catalysed by phosphoenolpyruvate carboxykinase (GTP): PT015_19370.
2) Phosphoenolpyruvate <=> 2-Phospho-D-glycerate. Reaction R00658 (eno), as in step 9 of reaction sequence 7.
3) 2-Phospho-D-glycerate <=> 3-Phospho-D-glycerate. Reaction R01518 (PT015_21105), as in step 8 of reaction sequence 7.
4) 3-Phospho-D-glycerate <=> 3-Phospho-D-glyceroyl phosphate. Reaction R01512 (PT015_03870), as in step 7 of reaction sequence 7.
5) 3-Phospho-D-glyceroyl phosphate <=> D-Glyceraldehyde 3-phosphate. Reaction R01061 (gap), as in step 6 of reaction sequence 7.
6) D-Glyceraldehyde 3-phosphate <=> Glycerone phosphate. Reaction R01015 (tpiA), as in step 5 of reaction sequence 7.
7) Glycerone phosphate + D-Glyceraldehyde 3-phosphate <=> D-Fructose 1,6-bisphosphate. Reaction R01068 (PT015_00495, fbaA), as in step 4 of reaction sequence 7.
8) D-Fructose 1,6-bisphosphate <=> D-Fructose 6-phosphate. D-Fructose 1,6-bisphosphate + H2O <=> D-Fructose 6-phosphate + Orthophosphate (R00762, EC 3.1.3.11). Catalysed by fructose-1,6-bisphosphatase II: glpX (PT015_11795).

[Reaction sequence 12]
1) D-Glyceraldehyde 3-phosphate + Pyruvate <=> 1-Deoxy-D-xylulose 5-phosphate. Pyruvate + D-Glyceraldehyde 3-phosphate <=> 1-Deoxy-D-xylulose 5-phosphate + CO2 (R05636, EC 2.2.1.7). Catalysed by 1-deoxy-D-xylulose-5-phosphate synthase: dxs (PT015_02815).
2) 1-Deoxy-D-xylulose 5-phosphate <=> 2-C-Methyl-D-erythritol 4-phosphate. 2-C-Methyl-D-erythritol 4-phosphate + NADP+ <=> 1-Deoxy-D-xylulose 5-phosphate + NADPH + H+ (R05688, EC 1.1.1.267). Catalysed by 1-deoxy-D-xylulose-5-phosphate reductoisomerase: dxr (PT015_01945).
3) 2-C-Methyl-D-erythritol 4-phosphate <=> 4-(Cytidine 5'-diphospho)-2-C-methyl-D-erythritol. 2-C-Methyl-D-erythritol 4-phosphate + CTP <=> 4-(Cytidine 5'-diphospho)-2-C-methyl-D-erythritol + Diphosphate (R05633, EC 2.7.7.60). Catalysed by 2-C-methyl-D-erythritol 4-phosphate cytidylyltransferase: ispD (PT015_15650).
4) 4-(Cytidine 5'-diphospho)-2-C-methyl-D-erythritol <=> 2-Phospho-4-(cytidine 5'-diphospho)-2-C-methyl-D-erythritol. 4-(Cytidine 5'-diphospho)-2-C-methyl-D-erythritol + ATP <=> 2-Phospho-4-(cytidine 5'-diphospho)-2-C-methyl-D-erythritol + ADP (R05634, EC 2.7.1.148). Catalysed by 4-diphosphocytidyl-2-C-methyl-D-erythritol kinase: PT015_12410.
5) 2-Phospho-4-(cytidine 5'-diphospho)-2-C-methyl-D-erythritol <=> 2-C-Methyl-D-erythritol 2,4-cyclodiphosphate. 2-Phospho-4-(cytidine 5'-diphospho)-2-C-methyl-D-erythritol <=> 2-C-Methyl-D-erythritol 2,4-cyclodiphosphate + CMP (R05637, EC 4.6.1.12). Catalysed by 2-C-methyl-D-erythritol 2,4-cyclodiphosphate synthase: ispF (PT015_15645).
6) 2-C-Methyl-D-erythritol 2,4-cyclodiphosphate <=> 1-Hydroxy-2-methyl-2-butenyl 4-diphosphate. 2-C-Methyl-D-erythritol 2,4-cyclodiphosphate + 2 Reduced ferredoxin <=> 1-Hydroxy-2-methyl-2-butenyl 4-diphosphate + H2O + 2 Oxidized ferredoxin (R08689, EC 1.17.7.1). Catalysed by (E)-4-hydroxy-3-methylbut-2-enyl-diphosphate synthase: ispG (PT015_01955). Alternatively: 1-Hydroxy-2-methyl-2-butenyl 4-diphosphate + H2O + Oxidized flavodoxin <=> 2-C-Methyl-D-erythritol 2,4-cyclodiphosphate + Reduced flavodoxin (R10859, EC 1.17.7.3). Catalysed by (E)-4-hydroxy-3-methylbut-2-enyl-diphosphate synthase: ispG.
7) 1-Hydroxy-2-methyl-2-butenyl 4-diphosphate <=> Isopentenyl diphosphate. 1-Hydroxy-2-methyl-2-butenyl 4-diphosphate + 2 Reduced ferredoxin + 2 H+ <=> Isopentenyl diphosphate + 2 Oxidized ferredoxin + H2O (R05884, EC 1.17.7.4). Catalysed by 4-hydroxy-3-methylbut-2-en-1-yl diphosphate reductase: PT015_11745.
8) Isopentenyl diphosphate <=> Dimethylallyl diphosphate (R01123, EC 5.3.3.2). Catalysed by isopentenyl-diphosphate Delta-isomerase: fni (PT015_01060).

[Reaction sequence 13]
1) L-Glutamyl-tRNA(Glu) <=> (S)-4-Amino-5-oxopentanoate. L-Glutamyl-tRNA(Glu) + NADPH + H+ <=> (S)-4-Amino-5-oxopentanoate + tRNA(Glu) + NADP+ (R04109, EC 1.2.1.70). Catalysed by glutamyl-tRNA reductase: PT015_21235.
2) (S)-4-Amino-5-oxopentanoate <=> 5-Aminolevulinate. 5-Aminolevulinate <=> (S)-4-Amino-5-oxopentanoate (R02272, EC 5.4.3.8). Catalysed by glutamate-1-semialdehyde 2,1-aminomutase: hemL (PT015_21330).
3) 5-Aminolevulinate <=> Porphobilinogen. 2 5-Aminolevulinate <=> Porphobilinogen + 2 H2O (R00036, EC 4.2.1.24). Catalysed by porphobilinogen synthase: hemB (PT015_21250).
4) Porphobilinogen <=> Hydroxymethylbilane. 4 Porphobilinogen + H2O <=> Hydroxymethylbilane + 4 Ammonia (R00084, EC 2.5.1.61). Catalysed by hydroxymethylbilane synthase: hemC (PT015_21240).
5) Hydroxymethylbilane <=> Uroporphyrinogen III. Hydroxymethylbilane <=> Uroporphyrinogen III + H2O (R03165, EC 4.2.1.75). Catalysed by uroporphyrinogen-III synthase: PT015_04365; uroporphyrinogen III methyltransferase / synthase: PT015_21245.
6) Uroporphyrinogen III <=> Coproporphyrinogen III. Uroporphyrinogen III <=> Coproporphyrinogen III + 4 CO2 (R03197, EC 4.1.1.37). Catalysed by uroporphyrinogen decarboxylase: hemE (PT015_02840).
7) Coproporphyrinogen III <=> Coproporphyrin III. Coproporphyrinogen III + 3 Oxygen <=> Coproporphyrin III + 3 Hydrogen peroxide (R04178, EC 1.3.3.15). Catalysed by protoporphyrinogen/coproporphyrinogen III oxidase: PT015_02845.
8) Coproporphyrin III <=> Fe-coproporphyrin III. Fe-coproporphyrin III + 2 H+ <=> Coproporphyrin III + Fe2+ (R11329, EC 4.99.1.9). Catalysed by protoporphyrin/coproporphyrin ferrochelatase: PT015_04150.
9) Fe-coproporphyrin III <=> Heme. Fe-coproporphyrin III + 2 Hydrogen peroxide <=> Heme + 2 CO2 + 4 H2O (R11522, EC 1.3.98.5). Catalysed by hydrogen peroxide-dependent heme synthase: PT015_02850.

[Reaction sequence 14]
1) ADP <=> dADP. dADP + Thioredoxin disulfide + H2O <=> Thioredoxin + ADP (R02017, EC 1.17.4.1). Catalysed by ribonucleoside-diphosphate reductase alpha chain: nrdE (PT015_00925); ribonucleoside-diphosphate reductase beta chain: nrdF (PT015_00960), PT015_19555.
2) dADP <=> dATP. ATP + dADP <=> ADP + dATP (R01137, EC 2.7.4.6). Catalysed by nucleoside-diphosphate kinase: ndk (PT015_08640).
3) New starting compound: GDP <=> dGDP. dGDP + Thioredoxin disulfide + H2O <=> GDP + Thioredoxin (R02019, EC 1.17.4.1). Catalysed by ribonucleoside-diphosphate reductase alpha chain: nrdE; ribonucleoside-diphosphate reductase beta chain: nrdF, PT015_19555.
4) dGDP <=> dGTP. ATP + dGDP <=> ADP + dGTP (R01857, EC 2.7.4.6). Catalysed by nucleoside-diphosphate kinase: ndk.
5) New starting compound: CDP <=> dCDP. dCDP + Thioredoxin disulfide + H2O <=> Thioredoxin + CDP (R02024, EC 1.17.4.1). Catalysed by ribonucleoside-diphosphate reductase alpha chain: nrdE; ribonucleoside-diphosphate reductase beta chain: nrdF, PT015_19555.
6) dCDP <=> dCTP. ATP + dCDP <=> ADP + dCTP (R02326, EC 2.7.4.6). Catalysed by nucleoside-diphosphate kinase: ndk.
7) New starting compound: UDP <=> dUDP. dUDP + Thioredoxin disulfide + H2O <=> Thioredoxin + UDP (R02018, EC 1.17.4.1). Catalysed by ribonucleoside-diphosphate reductase alpha chain: nrdE; ribonucleoside-diphosphate reductase beta chain: nrdF, PT015_19555.
8) dUDP <=> dUTP. ATP + dUDP <=> ADP + dUTP (R02331, EC 2.7.4.6). Catalysed by nucleoside-diphosphate kinase: ndk.

[Reaction sequence 15]
1) L-Glutamyl-tRNA(Glu) <=> (S)-4-Amino-5-oxopentanoate. Reaction R04109 (PT015_21235), as in step 1 of reaction sequence 13.
2) (S)-4-Amino-5-oxopentanoate <=> 5-Aminolevulinate. Reaction R02272 (hemL), as in step 2 of reaction sequence 13.
3) 5-Aminolevulinate <=> Porphobilinogen. Reaction R00036 (hemB), as in step 3 of reaction sequence 13.
4) Porphobilinogen <=> Hydroxymethylbilane. Reaction R00084 (hemC), as in step 4 of reaction sequence 13.
5) Hydroxymethylbilane <=> Uroporphyrinogen III. Reaction R03165 (PT015_04365, PT015_21245), as in step 5 of reaction sequence 13.
6) Uroporphyrinogen III <=> Precorrin 2. 2 S-Adenosyl-L-methionine + Uroporphyrinogen III <=> 2 S-Adenosyl-L-homocysteine + Precorrin 2 (R03194, EC 2.1.1.107). Catalysed by uroporphyrin-III C-methyltransferase / precorrin-2 dehydrogenase / sirohydrochlorin ferrochelatase: cobA (PT015_02035); uroporphyrinogen III methyltransferase / synthase: PT015_21245.
7) Precorrin 2 <=> Sirohydrochlorin. Precorrin 2 + NAD+ <=> Sirohydrochlorin + NADH + H+ (R03947, EC 1.3.1.76). Catalysed by uroporphyrin-III C-methyltransferase / precorrin-2 dehydrogenase / sirohydrochlorin ferrochelatase: cobA.
8) Sirohydrochlorin <=> Siroheme. Siroheme + 2 H+ <=> Fe2+ + Sirohydrochlorin (R02864, EC 4.99.1.4). Catalysed by uroporphyrin-III C-methyltransferase / precorrin-2 dehydrogenase / sirohydrochlorin ferrochelatase: cobA.

[Reaction sequence 16 (genes listed for only part of it)]
1) trans-Cinnamate <=> cis-3-(3-Carboxyethenyl)-3,5-cyclohexadiene-1,2-diol. trans-Cinnamate + Oxygen + NADH + H+ <=> cis-3-(3-Carboxyethenyl)-3,5-cyclohexadiene-1,2-diol + NAD+ (R06783, EC 1.14.12.19). Catalysed by 3-phenylpropionate/trans-cinnamate dioxygenase ferredoxin reductase component: PT015_05840, PT015_13185.
2) cis-3-(3-Carboxyethenyl)-3,5-cyclohexadiene-1,2-diol <=> trans-2,3-Dihydroxycinnamate. Reaction R06785. No gene is listed for this step.
3) From the substrate of step 1: trans-Cinnamate <=> trans-3-Hydroxycinnamate. Reaction R06781. No gene is listed for this step.
4) trans-3-Hydroxycinnamate <=> trans-2,3-Dihydroxycinnamate. trans-3-Hydroxycinnamate + Oxygen + NADH + H+ <=> trans-2,3-Dihydroxycinnamate + H2O + NAD+ (R06787, EC 1.14.13.127). Catalysed by 3-(3-hydroxy-phenyl)propionate hydroxylase: PT015_00110, PT015_14325.
5) trans-2,3-Dihydroxycinnamate <=> 2-Hydroxy-6-ketononatrienedioate. trans-2,3-Dihydroxycinnamate + Oxygen <=> 2-Hydroxy-6-ketononatrienedioate (R06788, EC 1.13.11.16). Catalysed by 2,3-dihydroxyphenylpropionate 1,2-dioxygenase: PT015_14320.
6) 2-Hydroxy-6-ketononatrienedioate <=> 2-Hydroxy-2,4-pentadienoate. 2-Hydroxy-6-ketononatrienedioate + H2O <=> 2-Hydroxy-2,4-pentadienoate + Fumarate (R06789, EC 3.7.1.14). Catalysed by 2-hydroxy-6-oxonona-2,4-dienedioate hydrolase: PT015_14005, PT015_14330.
7) 2-Hydroxy-2,4-pentadienoate <=> 4-Hydroxy-2-oxopentanoate. 2-Hydroxy-2,4-pentadienoate + H2O <=> 4-Hydroxy-2-oxopentanoate (R02601, EC 4.2.1.80). Catalysed by 2-keto-4-pentenoate hydratase: PT015_15360.
8) 4-Hydroxy-2-oxopentanoate <=> Acetaldehyde. Acetaldehyde + Pyruvate <=> 4-Hydroxy-2-oxopentanoate (R00750, EC 4.1.3.39). Catalysed by 4-hydroxy 2-oxovalerate aldolase: dmpG (PT015_15350).
9) Acetaldehyde <=> Acetyl-CoA. Acetaldehyde + CoA + NAD+ <=> Acetyl-CoA + NADH + H+ (R00228, EC 1.2.1.10). Catalysed by acetaldehyde dehydrogenase: PT015_15355.

[Reaction sequence 17]
1) UDP <=> dUDP. Reaction R02018 (nrdE, nrdF, PT015_19555), as in step 7 of reaction sequence 14.
2) dUDP <=> dUTP. Reaction R02331 (ndk), as in step 8 of reaction sequence 14.
3) dUTP <=> dUMP. dUTP + H2O <=> dUMP + Diphosphate (R02100, EC 3.6.1.23). Catalysed by dUTP diphosphatase: dut (PT015_02750).
4) dUMP <=> dTMP. dUMP + 5,10-Methylenetetrahydrofolate <=> Dihydrofolate + dTMP (R02101, EC 2.1.1.45). Catalysed by thymidylate synthase: PT015_02395. Alternatively: 5,10-Methylenetetrahydrofolate + dUMP + NADPH + H+ <=> Tetrahydrofolate + dTMP + NADP+ (R06613, EC 2.1.1.148). Catalysed by thymidylate synthase (FAD): thyX (PT015_02440).
5) dTMP <=> dTDP. ATP + dTMP <=> ADP + dTDP (R02094, EC 2.7.4.9). Catalysed by dTMP kinase: PT015_23905.
6) dTDP <=> dTTP. ATP + dTDP <=> ADP + dTTP (R02093, EC 2.7.4.6). Catalysed by nucleoside-diphosphate kinase: ndk.

[Reaction sequence 18]
1) D-Fructose 6-phosphate <=> D-Glucosamine 6-phosphate. L-Glutamine + D-Fructose 6-phosphate <=> L-Glutamate + D-Glucosamine 6-phosphate (R00768, EC 2.6.1.16). Catalysed by glutamine---fructose-6-phosphate transaminase (isomerizing): glmS (PT015_22880).
2) D-Glucosamine 6-phosphate <=> alpha-D-Glucosamine 1-phosphate. alpha-D-Glucosamine 1-phosphate <=> D-Glucosamine 6-phosphate (R02060, EC 5.4.2.10). Catalysed by phosphoglucosamine mutase: glmM (PT015_22855).
3) alpha-D-Glucosamine 1-phosphate <=> N-Acetyl-alpha-D-glucosamine 1-phosphate. Acetyl-CoA + alpha-D-Glucosamine 1-phosphate <=> CoA + N-Acetyl-alpha-D-glucosamine 1-phosphate (R05332, EC 2.3.1.157). Catalysed by bifunctional UDP-N-acetylglucosamine pyrophosphorylase / glucosamine-1-phosphate N-acetyltransferase: glmU (PT015_12340).
4) N-Acetyl-alpha-D-glucosamine 1-phosphate <=> UDP-N-acetyl-alpha-D-glucosamine. UTP + N-Acetyl-alpha-D-glucosamine 1-phosphate <=> Diphosphate + UDP-N-acetyl-alpha-D-glucosamine (R00416, EC 2.7.7.23). Catalysed by bifunctional UDP-N-acetylglucosamine pyrophosphorylase / glucosamine-1-phosphate N-acetyltransferase: glmU.
5) UDP-N-acetyl-alpha-D-glucosamine <=> UDP-N-acetyl-3-(1-carboxyvinyl)-D-glucosamine. Phosphoenolpyruvate + UDP-N-acetyl-alpha-D-glucosamine <=> UDP-N-acetyl-3-(1-carboxyvinyl)-D-glucosamine + Orthophosphate (R00660, EC 2.5.1.7). Catalysed by UDP-N-acetylglucosamine 1-carboxyvinyltransferase: murA (PT015_10240).
6) UDP-N-acetyl-3-(1-carboxyvinyl)-D-glucosamine <=> UDP-N-acetylmuramate. UDP-N-acetylmuramate + NAD+ <=> UDP-N-acetyl-3-(1-carboxyvinyl)-D-glucosamine + NADH + H+ (R03191, EC 1.3.1.98). Catalysed by UDP-N-acetylmuramate dehydrogenase: PT015_21065. Alternatively: UDP-N-acetylmuramate + NADP+ <=> UDP-N-acetyl-3-(1-carboxyvinyl)-D-glucosamine + NADPH + H+ (R03192, EC 1.3.1.98). Catalysed by UDP-N-acetylmuramate dehydrogenase: PT015_21065.

[Reaction sequence 19 (genes listed for only part of it)]
1) Oxaloacetate + Propanoyl-CoA <=> 2-Methylcitrate. Reaction R00931. No gene is listed for this step.
2) 2-Methylcitrate <=> 2-Methyl-trans-aconitate. Reaction R11263. No gene is listed for this step.
3) 2-Methyl-trans-aconitate <=> (Z)-But-2-ene-1,2,3-tricarboxylate. Reaction R11264. No gene is listed for this step.
Alternative to steps 2-3: 2-Methylcitrate <=> (Z)-But-2-ene-1,2,3-tricarboxylate. 2-Methylcitrate <=> (Z)-But-2-ene-1,2,3-tricarboxylate + H2O (R04424, EC 4.2.1.79). Catalysed by 2-methylcitrate dehydratase: PT015_01735, PT015_11575.
4) (Z)-But-2-ene-1,2,3-tricarboxylate <=> (2S,3R)-3-Hydroxybutane-1,2,3-tricarboxylate. (2S,3R)-3-Hydroxybutane-1,2,3-tricarboxylate <=> (Z)-But-2-ene-1,2,3-tricarboxylate + H2O (R04425, EC 4.2.1.99). Catalysed by aconitate hydratase A / 2-methylisocitrate dehydratase: acnA.
5) (2S,3R)-3-Hydroxybutane-1,2,3-tricarboxylate <=> Succinate. (2S,3R)-3-Hydroxybutane-1,2,3-tricarboxylate <=> Pyruvate + Succinate (R00409, EC 4.1.3.30). Catalysed by isocitrate/methylisocitrate lyase: aceA (PT015_20975), aceA (PT015_24470); methylisocitrate lyase: prpB (PT015_11570).
6) Succinate <=> Fumarate. Reaction R02164 (PT015_19640, sdhA, PT015_19635, PT015_23465, sdhC, PT015_23475), as in step 8 of reaction sequence 3.
7) Fumarate <=> (S)-Malate. Reaction R01082 (PT015_11800), as in step 9 of reaction sequence 3.
8) (S)-Malate <=> Oxaloacetate. Reaction R00342 (PT015_10875), as in step 10 of reaction sequence 3. Alternatively: Reaction R00361 (mqo), as in step 10 of reaction sequence 3.

[Reaction sequence 20]
1) Acetyl-CoA + Oxaloacetate <=> Citrate. Reaction R00351 (PT015_11565, PT015_13585, PT015_13600), as in step 1 of reaction sequence 3.
2) Citrate <=> cis-Aconitate. Reaction R01325 (PT015_03715, acnA), as in step 2 of reaction sequence 3.
3) cis-Aconitate <=> Isocitrate. Reaction R01900 (PT015_03715, acnA), as in step 2 of reaction sequence 3.
4) Isocitrate <=> Glyoxylate. Isocitrate <=> Succinate + Glyoxylate (R00479, EC 4.1.3.1). Catalysed by isocitrate/methylisocitrate lyase: aceA.
5) Acetyl-CoA + Glyoxylate <=> (S)-Malate. (S)-Malate + CoA <=> Acetyl-CoA + H2O + Glyoxylate (R00472, EC 2.3.3.9). Catalysed by malate synthase: PT015_05705.
6) (S)-Malate <=> Oxaloacetate. Reaction R00342 (PT015_10875), as in step 10 of reaction sequence 3.

[Reaction sequence 21]
1) L-Aspartate <=> 4-Phospho-L-aspartate. Reaction R00480 (PT015_16335), as in step 1 of reaction sequence 9.
2) 4-Phospho-L-aspartate <=> L-Aspartate 4-semialdehyde. Reaction R02291 (PT015_16330), as in step 2 of reaction sequence 9.
3) L-Aspartate 4-semialdehyde <=> L-Homoserine. L-Homoserine + NAD+ <=> L-Aspartate 4-semialdehyde + NADH + H+ (R01773, EC 1.1.1.3). Catalysed by homoserine dehydrogenase: PT015_10345. Alternatively: L-Homoserine + NADP+ <=> L-Aspartate 4-semialdehyde + NADPH + H+ (R01775, EC 1.1.1.3). Catalysed by homoserine dehydrogenase: PT015_10345.
4) L-Homoserine <=> O-Phospho-L-homoserine. ATP + L-Homoserine <=> ADP + O-Phospho-L-homoserine (R01771, EC 2.7.1.39). Catalysed by homoserine kinase: thrB (PT015_10335).
5) O-Phospho-L-homoserine <=> L-Threonine. O-Phospho-L-homoserine + H2O <=> L-Threonine + Orthophosphate (R01466, EC 4.2.3.1). Catalysed by threonine synthase: thrC (PT015_10340).

[Reaction sequence 22 (genes listed for only part of it)]
1) Geranylgeranyl diphosphate <=> Prephytoene diphosphate. 2 Geranylgeranyl diphosphate <=> Diphosphate + Prephytoene diphosphate (R02065, EC 2.5.1.32). Catalysed by 15-cis-phytoene synthase: PT015_01115.
2) Prephytoene diphosphate <=> 15-cis-Phytoene. Prephytoene diphosphate <=> Diphosphate + 15-cis-Phytoene (R04218, EC 2.5.1.32). Catalysed by 15-cis-phytoene synthase: PT015_01115.
3) 15-cis-Phytoene <=> 15,9'-dicis-Phytofluene. Reaction R09653. No gene is listed for this step.
4) 15,9'-dicis-Phytofluene <=> 9,15,9'-tricis-zeta-Carotene. Reaction R09654. No gene is listed for this step.
5) 9,15,9'-tricis-zeta-Carotene <=> 9,9'-dicis-zeta-Carotene. Reaction R09655. No gene is listed for this step.
6) 9,9'-dicis-zeta-Carotene <=> 7,9,9'-tricis-Neurosporene. Reaction R09656. No gene is listed for this step.
7) 7,9,9'-tricis-Neurosporene <=> 7,9,7',9'-tetracis-Lycopene. Reaction R09658. No gene is listed for this step.
8) 7,9,7',9'-tetracis-Lycopene <=> Lycopene. Reaction R07512. No gene is listed for this step.

Name of this pathway: Metabolic pathways - Candidatus Mycobacterium wuenschmannii
KEGG pathway mwu01100
